AGORA 1.03 Bacillus thuringiensis serovar thuringiensis str. T01001: Miscellaneous
Organism: Bacillus thuringiensis serovar thuringiensis str. T01001
3 reactions and 7 genes.

1. Carboxylic Acid Dissociation (H2CO3D)
   CO2 + H2O <-> H+ + Bicarbonate  (cytosol)
   Genes: g.2101.peg.4710 or g.2101.peg.957

2. Inorganic Triphosphatase (PPA2), EC 3.6.1.25
   H2O + triphosphate(5-) -> H+ + phosphate + Diphosphate  (cytosol)

3. Peroxidase (Multiple Substrates) (PRDX), EC 1.11.1.21, 1.11.1.6, 1.11.1.7
   Hydrogen peroxide + methanol -> formaldehyde + 2 H2O  (cytosol)
   Genes: g.2101.peg.244 or g.2101.peg.1009 or g.2101.peg.4136 or g.2101.peg.1450 or g.2101.peg.592

Genes: g.2101.peg.4710, g.2101.peg.957, g.2101.peg.244, g.2101.peg.1009, g.2101.peg.4136, g.2101.peg.1450, g.2101.peg.592